One subsystem of SRR9205558.asm1 (Gibbons-Lab/2021_microbiome_course_data), a genome-scale metabolic model of an organism or community that the file does not name: 4 reactions and 8 genes.
The model file names no subsystems; reactions are grouped by the subsystem or pathway that their identifiers have in BiGG, VMH, KEGG or MetaCyc, so a group may be only a fragment of its pathway.

- Dodecanoyl-ACP (n-C12:0ACP) + 2 H+ + Malonyl-[acyl-carrier protein] + NADPH => Acyl carrier protein + CO2 + H2O + NADP+ + Cis-tetradec-7-enoyl-[acyl-carrier protein] (n-C14:1) in the cytosol. Fatty acid biosynthesis (n-C14:1), encoded by (k141_100_19 and k141_116_10 and k141_116_433 and k141_44_69 and k141_68_150) or (k141_100_19 and k141_116_10 and k141_44_69 and k141_68_150 and k141_84_138).
- Acetyl-CoA + 23 H+ + 8 Malonyl CoA + 16 NADPH => 8 CO2 + 9 CoA + 7 H2O + 16 NADP+ + Octadecanoate (n-C18:0) in the cytosol. B-ketoacyl synthetase (octadecanoate) (EC 2.3.1.41), encoded by (k141_116_10 and k141_116_433 and k141_68_150 and k141_96_147) or (k141_115_326 and k141_116_10 and k141_116_433 and k141_44_69 and k141_68_150).
- Acetyl-CoA + 22 H+ + 8 Malonyl CoA + 15 NADPH => 8 CO2 + 9 CoA + 7 H2O + 15 NADP+ + Octadecenoate (n-C18:1) in the cytosol. B-ketoacyl synthetase (n-C18:1), encoded by (k141_116_10 and k141_116_433 and k141_68_150 and k141_96_147) or (k141_115_326 and k141_116_10 and k141_116_433 and k141_44_69 and k141_68_150).
- Acetyl-CoA + 19 H+ + 7 Malonyl CoA + 13 NADPH => 7 CO2 + 8 CoA + 6 H2O + Hexadecenoate (n-C16:1) + 13 NADP+ in the cytosol. B-ketoacyl synthetase (n-C16:1), encoded by (k141_116_10 and k141_116_433 and k141_68_150 and k141_96_147) or (k141_115_326 and k141_116_10 and k141_116_433 and k141_44_69 and k141_68_150).

Subsystem: Fatty acid synthesis